Pathway: Nucleotide excision repair - Escherichia coli DH1
KEGG pathway edj03420
Organism: Escherichia coli DH1 (Prokaryotes > Bacteria > Enterobacteria > Escherichia)
The steps and any description are KEGG's general ones. This genome's genes are matched to them by orthology.
Class: Genetic Information Processing > Replication and repair

Genes:
* mfd (ECDH1ME8569_1049): transcription-repair coupling factor [K03723; EC 5.6.2.4]
* uvrA (ECDH1ME8569_3916): UvrA [K03701]
* uvrB (ECDH1ME8569_0732): UvrABC system protein B [K03702]
* uvrC (ECDH1ME8569_1853): UvrABC system protein C [K03703]
* uvrD (ECDH1ME8569_3693): DNA-dependent helicase II [K03657; EC 5.6.2.4]
* polA (ECDH1ME8569_3735): DNA polymerase I [K02335; EC 2.7.7.7]
* ligA (ECDH1ME8569_2345): NAD-dependent DNA ligase LigA [K01972; EC 6.5.1.2]
* ligB (ECDH1ME8569_3532): NAD-dependent DNA ligase LigB [K01972; EC 6.5.1.2]
